Streptococcus_ratti_FA-1-DSM_20564_RAST_fbamodel_SEED_model (opencobra/COBRA.papers): Peptidoglycan biosynthesis
Organism: Streptococcus ratti
7 reactions and 5 genes.
The model file names no subsystems; reactions are grouped by the subsystem or pathway that their identifiers have in BiGG, VMH, KEGG or MetaCyc, so a group may be only a fragment of its pathway.

1. UDP-N-acetylmuramoyl-L-alanyl-D-glutamyl-L-lysine:alanyl-D-alanine (rxn03141_c0), EC 6.3.2.10
   ATP + Ala-Ala + UDP-N-acetylmuramoyl-L-alanyl-gamma-D-glutamyl-L-lysine => ADP + Phosphate + H+ + UDPMurAc(oyl-L-Ala-D-gamma-Glu-L-Lys-D-Ala-D-Ala)  (cytosol_0)
   Genes: Streptococcus_ratti_FA-1-DSM_20564.RAST.CDS.1505

2. UDPMurAcoyl L Ala D gamma Glu L Lys D Ala D Ala undecaprenyl phosphate phospho N acetylmuramoyl pentapeptide transferase (rxn03903_c0), EC 2.7.8.13
   Undecaprenylphosphate + UDPMurAc(oyl-L-Ala-D-gamma-Glu-L-Lys-D-Ala-D-Ala) <=> UMP + MurAc(oyl-L-Ala-D-gamma-Glu-L-Lys-D-Ala-D-Ala)-diphospho- undecaprenol  (cytosol_0)
   Genes: Streptococcus_ratti_FA-1-DSM_20564.RAST.CDS.108

3. UDP N acetylmuramoyl L alanyl gamma D glutamyl meso 2 6 diaminopimeloyl D alanyl D alanine undecaprenyl phosphate phospho N acetylmuramoyl pentapeptide transferase (rxn03904_c0), EC 2.7.8.13
   Undecaprenylphosphate + UDP-N-acetylmuramoyl-L-alanyl-D-glutamyl-6-carboxy-L-lysyl-D-alanyl- D-alanine <=> UMP + Undecaprenyl-diphospho-N-acetylmuramoyl-L-alanyl-D-glutamyl-meso-2-6-diaminopimeloyl-D-alanyl-D-alanine  (cytosol_0)
   Genes: Streptococcus_ratti_FA-1-DSM_20564.RAST.CDS.108

4. UDP N acetyl D glucosamine undecaprenyl diphospho N acetylmuramoyl L alanyl gamma D glutamyl meso 2 6 diaminopimeloyl D alanyl D alanine 4 beta N acetylglucosaminlytransferase (rxn03408_c0), EC 2.4.1.227
   UDP-N-acetylglucosamine + Undecaprenyl-diphospho-N-acetylmuramoyl-L-alanyl-D-glutamyl-meso-2-6-diaminopimeloyl-D-alanyl-D-alanine <=> UDP + Undecaprenyl-diphospho-N-acetylmuramoyl--N-acetylglucosamine-L-ala-D-glu-meso-2-6-diaminopimeloyl-D-ala-D-ala  (cytosol_0)
   Genes: Streptococcus_ratti_FA-1-DSM_20564.RAST.CDS.1553

5. UDP N acetyl D glucosamine N acetyl alpha D muramyloyl L Ala gamma D Glu L Lys D Ala D Ala diphosphoundecaprenol 4 beta N acetylglucosaminlytransferase (rxn03933_c0), EC 2.4.1.227
   UDP-N-acetylglucosamine + MurAc(oyl-L-Ala-D-gamma-Glu-L-Lys-D-Ala-D-Ala)-diphospho- undecaprenol <=> UDP + Undecaprenyl-diphospho-N-acetylmuramoyl-(N-acetylglucosamine)-L-alanyl-gamma-D-glutamyl-L-lysyl-D-alanyl-D-alanine  (cytosol_0)
   Genes: Streptococcus_ratti_FA-1-DSM_20564.RAST.CDS.1553

6. Undecaprenyl diphospho N acetylmuramoyl N acetylglucosamine L alanyl gamma D glutamyl L lysyl D alanyl D alanine ammonia ligase ADP forming (rxn03407_c0), EC 6.3.5.-
   ATP + NH3 + Undecaprenyl-diphospho-N-acetylmuramoyl-(N-acetylglucosamine)-L-alanyl-gamma-D-glutamyl-L-lysyl-D-alanyl-D-alanine => ADP + Phosphate + H+ + Undecaprenyl-diphospho-N-acetylmuramoyl-(N-acetylglucosamine)-L-alanyl-D-isoglutaminyl-L-lysyl-D-alanyl-D-alanine  (cytosol_0)
   Genes: Streptococcus_ratti_FA-1-DSM_20564.RAST.CDS.1614

7. Undecaprenyl-diphosphate phosphohydrolase (rxn03901_c0), EC 3.6.1.27
   H2O + Bactoprenyl diphosphate => Phosphate + 2 H+ + Undecaprenylphosphate  (cytosol_0)
   Genes: Streptococcus_ratti_FA-1-DSM_20564.RAST.CDS.1970

Genes: Streptococcus_ratti_FA-1-DSM_20564.RAST.CDS.1553, Streptococcus_ratti_FA-1-DSM_20564.RAST.CDS.108, Streptococcus_ratti_FA-1-DSM_20564.RAST.CDS.1614, Streptococcus_ratti_FA-1-DSM_20564.RAST.CDS.1505, Streptococcus_ratti_FA-1-DSM_20564.RAST.CDS.1970